Amino Acid Metabolism in an organism or community that the file does not name
Subsystem of P2_A3 (Mvgnu/glyclact), a genome-scale metabolic model of an organism or community that the file does not name. It holds 24 reactions and 2 genes.
The model file names no subsystems; reactions are grouped by the subsystem or pathway that their identifiers have in BiGG, VMH, KEGG or MetaCyc, so a group may be only a fragment of its pathway.

reaction | equation | compartment | EC | gene rule | PMID
ACLS_b: Acetolactate synthase | (S)-2-Acetolactate + Thiamine diphosphate <-> Hydroxy ethyl Thiamin diphosphate + Pyruvate | cytosol | 2.2.1.6 | JCDJINHA_00832 | -
AMPEP1: Aminopeptidase | Gly asn L + H2O <-> L-Asparagine + Glycine | cytosol | - | JCDJINHA_01588 | -
AMPEP10: Aminopeptidase | Gly asp L + H2O <-> L-Aspartate + Glycine | cytosol | - | JCDJINHA_01588 | -
AMPEP13: Aminopeptidase | Ala L asp L + H2O <-> L-Alanine + L-Aspartate | cytosol | - | JCDJINHA_01588 | -
AMPEP12: Aminopeptidase | Ala-Gln + H2O <-> L-Alanine + L-Glutamine | cytosol | - | JCDJINHA_01588 | -
AMPEP14: Aminopeptidase | H2O + H+ + Met L ala L C8H16N2O3S <-> L-Alanine + L-Methionine | cytosol | - | JCDJINHA_01588 | -
AMPEP2: Aminopeptidase | Ala-L-Thr-L + H2O <-> L-Alanine + L-Threonine | cytosol | - | JCDJINHA_01588 | -
AMPEP4: Aminopeptidase | L-alanylglycine + H2O <-> L-Alanine + Glycine | cytosol | - | JCDJINHA_01588 | -
AMPEP5: Aminopeptidase | Ala L glu L + H2O <-> L-Alanine + L-Glutamate | cytosol | - | JCDJINHA_01588 | -
AMPEP6: Aminopeptidase | Ala-Leu + H2O <-> L-Alanine + L-Leucine | cytosol | - | JCDJINHA_01588 | -
AMPEP7: Aminopeptidase | Ala-His + H2O <-> L-Alanine + L-Histidine | cytosol | - | JCDJINHA_01588 | -
GLYLEUAP: Gly-Leu aminopeptidase | Gly-Leu + H2O <-> Glycine + L-Leucine + H+ | cytosol | - | JCDJINHA_01588 | -
AMPEP3: Aminopeptidase | Gly-Gln + H2O <-> L-Glutamine + Glycine | cytosol | - | JCDJINHA_01588 | -
AMPEP8: Aminopeptidase | Gly glu L + H2O <-> L-Glutamate + Glycine | cytosol | - | JCDJINHA_01588 | -
AMPEP9: Aminopeptidase | Gly-Met + H2O <-> Glycine + L-Methionine | cytosol | - | JCDJINHA_01588 | -
GLYCYSAP: Gly-Cys aminopeptidase | Gly-Cys + H2O <-> L-Cysteine + Glycine + H+ | cytosol | - | JCDJINHA_01588 | -
GLYPHEAP: Gly-Phe aminopeptidase | Gly-Phe + H2O <-> Glycine + L-Phenylalanine + H+ | cytosol | - | JCDJINHA_01588 | -
GLYTYRAP: Gly-Try aminopeptidase | Gly-Tyr + H2O <-> Glycine + L-Tyrosine + H+ | cytosol | - | JCDJINHA_01588 | -
PTHRP: Phospho-threonine phosphatase | H2O + L-Threonine O-3-phosphate <-> Phosphate + L-Threonine | cytosol | - | - | -
AMPEP11: Aminopeptidase | Gly pro L C7H12N2O3 + H2O -> Glycine + H+ + L-Proline | cytosol | - | JCDJINHA_01588 | -
AMPEP16: Aminopeptidase | H2O + Lysine-glutamine-glycine tripeptide -> L-Glutamate + Glycine + L-Lysine | cytosol | - | JCDJINHA_01588 | -
AMPEP17: Aminopeptidase | Glycine-glycine-glutamine tripeptide + H2O -> L-Glutamine + 2 Glycine | cytosol | - | JCDJINHA_01588 | -
AMPEP18: Aminopeptidase | H2O + Serine-glutamine-glycine tripeptide -> L-Glutamate + Glycine + L-Serine | cytosol | - | JCDJINHA_01588 | -
PSCVT_1: 3-phosphoshikimate 1-carboxyvinyltransferase | Phosphoenolpyruvate + Shikimate 5-phosphate <-> 5-O-(1-Carboxyvinyl)-3-phosphoshikimate + Phosphate | cytosol | - | - | -